AGORA2 Bacillus cereus BAG4X12 1: Fructose and mannose metabolism
Organism: Bacillus cereus BAG4X12 1
15 reactions and 31 genes.

- ATP + Erythritol ⇌ ADP + D-Erythritol 4-phosphate in the cytosol. ATP:erythritol 4-phosphotransferase, encoded by WP_000760004.1 or IE9_RS04450.
- D-Fructose 1-phosphate ⇌ Dihydroxyacetone phosphate + D-Glyceraldehyde in the cytosol. D-Fructose 1-Phosphate D-Glyceraldehyde-3-Phosphate-Lyase (EC 4.1.2.13), encoded by IE9_RS25275.
- ATP + D-Glyceraldehyde → ADP + Glyceraldehyde 3-phosphate + H+ in the cytosol. Triokinase (EC 2.7.1.28), encoded by WP_000869584.1 or IE9_RS00060 or IE9_RS12490 or IE9_RS03105 or IE9_RS10035 or IE9_RS06045 or IE9_RS00825.
- beta-D-fructofuranose 2,6-bisphosphate(4-) + H2O → D-Fructose 6-phosphate + phosphate in the cytosol. Fructose-2, 6-Bisphosphate 2-Phosphatase (EC 3.1.3.46), encoded by IE9_RS19170 or IE9_RS14535.
- ADP + D-Fructose 6-phosphate ⇌ AMP + D-Fructose 1,6-bisphosphate + H+ in the cytosol. ADP:D-fructose-6-phosphate 1-phosphotransferase, encoded by IE9_RS02500 or WP_001132867.1.
- D-Fructose 6-phosphate + ITP(3-) ⇌ D-Fructose 1,6-bisphosphate + H+ + IDP(3-) in the cytosol. ITP:D-fructose-6-phosphate 1-phosphotransferase, encoded by WP_000148218.1 or IE9_RS26135 or IE9_RS26140.
- D-Mannose 6-phosphate ⇌ D-Fructose 6-phosphate in the cytosol. Mannose-6-Phosphate Isomerase (EC 5.3.1.8), encoded by IE9_RS26460 or IE9_RS13690 or WP_000138690.1_A or WP_000138690.1_B or IE9_RS27440.
- D-Fructose 6-phosphate + UTP → D-Fructose 1,6-bisphosphate + H+ + UDP in the cytosol. UTP:D-Fructose-6-Phosphate 1-Phosphotransferase, encoded by IE9_RS26140 or IE9_RS26135 or WP_000148218.1.
- ATP + L-fucose → ADP + L-Fucose 1-phosphate + H+ in the cytosol. Fucokinase (EC 2.7.1.52), encoded by IE9_RS17230 or WP_000640830.1.
- GTP + H+ + D-Mannose 1-phosphate → GDP-alpha-D-mannose(2-) + Diphosphate in the cytosol. mannose-1-phosphate guanylyltransferase (EC 2.7.7.13), encoded by IE9_RS20010 or IE9_RS20010.
- D-Mannose 1-phosphate ⇌ D-Mannose 6-phosphate in the cytosol. Phosphomannomutase (EC 5.4.2.8), encoded by IE9_RS20010.
- H2O + NAD+ + Salicylaldehyde ⇌ 2 H+ + NADH + Salicylic acid, o-Hydroxybenzoic acid in the cytosol. salicylaldehyde:NAD+ oxidoreductase, encoded by IE9_RS17645 or WP_000414846.1 or WP_000591702.1 or IE9_RS10625.
- D-glucose ⇌ D-Fructose in the cytosol. xylose isomerase (EC 5.3.1.5), encoded by IE9_RS23150 or WP_000103658.1.
- ATP + D-Fructose → ADP + D-Fructose 6-phosphate + H+ in the cytosol. Hexokinase (D-Fructose:ATP) (EC 2.7.1.1, 2.7.1.4), no gene assigned.
- D-Tagatose 6-phosphate + UTP ⇌ H+ + D-Tagatose 1,6-biphosphate + UDP in the cytosol. UTP:D-Tagatose 6-phosphate 1-phosphotransferase, encoded by IE9_RS26140 or WP_000148218.1 or IE9_RS26135.